SRR9274971.asm1 (Gibbons-Lab/2021_microbiome_course_data), a genome-scale metabolic model of an organism or community that the file does not name: subsystems with one or two reactions
The model file names no subsystems; reactions are grouped by the subsystem or pathway that their identifiers have in BiGG, VMH, KEGG or MetaCyc, so a group may be only a fragment of its pathway.

Alternate Carbon
- H+ + L-Lactaldehyde + NADPH ⇌ 1,3-Propanediol + NADP+ in the cytosol. 1,3-propanediol dehydrogenase, encoded by k141_114_21.
- D-Mannose ⇌ D-Glucose in the cytosol. Manose epimerase, encoded by k141_304_523.

Pantothenate and CoA biosynthesis
- 2-Dehydropantoate ⇌ 3-Methyl-2-oxobutanoate + Formaldehyde in the cytosol. 2-dehydropantoate formaldehyde-lyase (3-methyl-2-oxobutanoate-forming) (EC 2.1.2.11, 4.1.2.12), encoded by k141_43_3.
- Beta-Alanine + ATP + (R)-Pantoate → AMP + H+ + (R)-Pantothenate + Diphosphate in the cytosol. Pantoate---beta-alanine ligase (EC 6.3.2.1), encoded by k141_43_4.

Alanine, aspartate and glutamate metabolism
- 2-Oxoglutarate + Beta-Alanine ⇌ L-Glutamate + Malonate semialdehyde in the cytosol. 3-Aminopropanoate 2-oxoglutarate aminotransferase, encoded by k141_200_2 or k141_560_1.
- L-Aspartate + H+ → L-Alanine + CO2 in the cytosol. Aspartate 4-decarboxylase (EC 4.1.1.12), encoded by k141_850_11.

Benzoate degradation
- CoA + 3-Oxoadipyl-CoA → Acetyl-CoA + Succinyl-CoA in the cytosol. 3-oxoadipyl-CoA thiolase (EC 2.3.1.16, 2.3.1.174), encoded by k141_885_6 or k141_999_28.
- 4-Carboxymuconolactone + H+ → 5-Oxo-4,5-dihydrofuran-2-acetate + CO2 in the cytosol. 4 carboxymuconolactone decarboxylase (EC 4.1.1.44), encoded by k141_458_48.

Urea cycle and metabolism of amino groups
- 4-Aminobutanal + H2O + NADP+ ⇌ 4-Aminobutanoate + 2 H+ + NADPH in the cytosol. 4-Aminobutyraldehyde:NAD+ oxidoreductase (EC 1.2.1.3), encoded by k141_318_25.

Cofactor and Prosthetic Group Biosynthesis, Thiamine Metabolism
- 4-Hydroxy-benzyl alcohol + NAD+ ⇌ 4-Hydroxybenzaldehyde + H+ + NADH in the cytosol. 4 hydroxy benzyl alcohol dehydrogenase, no gene assigned.

penicillin breakdown
- 6 Aminopenicillanic acid [extracellular space] ⇌ 6 Aminopenicillanic acid [periplasm]. 6 aminopenicillanic acid transport via outer membrane porin, encoded by k141_187_3 or k141_48_3 or k141_548_2 or k141_947_5.
- Penicillin G C16H18N2O4S [extracellular space] ⇌ Penicillin G C16H18N2O4S [periplasm]. Penicillin transport via outer membrane porin, encoded by k141_187_3 or k141_48_3 or k141_548_2 or k141_947_5.

PHB byosynthesis
- Acetoacetyl-CoA + H+ + NADPH ⇌ (R)-3-Hydroxybutyryl-CoA + NADP+ in the cytosol. Acetoacetyl CoA reductase (EC 1.1.1.36), encoded by k141_350_4.

Aminosugars metabolism
- N-Acetyl-D-glucosamine 6-phosphate ⇌ N-Acetyl-D-glucosamine 1-phosphate in the cytosol. Phosphoacetylglucosamine mutase (EC 5.4.2.3), encoded by k141_589_7.

Alternate Carbon, Butanediol Metabolism
- R Acetoin + CoA + NAD+ → Acetaldehyde + Acetyl-CoA + H+ + NADH in the cytosol. Acetoin dehydrogenase, encoded by k141_331_10 or k141_88_2.

Vitamins & Cofactor Biosynthesis
- Adenosyl cobinamide + H2O ⇌ Adenosyl-cobyric acid + 1-Aminopropan-2-ol in the cytosol. MNXR85327 (EC 3.5.1.90), no gene assigned.

Coenzymes and prosthetic groups
- 5-amino-1-(5-phospho-D-ribosyl)imidazole + H2O → 4-Amino-5-hydroxymethyl-2-methylpyrimidine + Glycolaldehyde + 0.5 O2 + Phosphate in the cytosol. 4 amino 5 hydroxymethyl 2 methylpyrimidine synthetase, encoded by k141_520_11.
- Dethiobiotin + 2 Sulfur → Biotin + Hydrogen sulfide in the cytosol. Biotin synthase (EC 2.8.1.6), encoded by k141_230_1.

Amino acid metabolism: Cysteine and Methionine metabolism
- O Acetyl L homoserine + Hydrogen sulfide → Acetate + L-Homocysteine + H+ in the cytosol. O-aceytlhomoserine thiol lyase, encoded by k141_1068_29 or k141_1068_484.

IMP Biosynthesis
- 5-amino-1-(5-phospho-D-ribosyl)imidazole + CO2 ⇌ 5-amino-1-(5-phospho-D-ribosyl)imidazole-4-carboxylate + H+ in the cytosol. Phosphoribosylaminoimidazole carboxylase (EC 4.1.1.21), encoded by k141_1068_121 or k141_1068_122 or k141_1068_581 or k141_801_3 or (k141_1068_122 and k141_1068_582) or (k141_1068_581 and k141_1068_582).

Stickland Reaction
- (S)-3-Methyl-2-oxopentanoate + L-Glutamate ⇌ 2-Oxoglutarate + L-Isoleucine in the cytosol. Branched-chain-amino-acid transaminase, encoded by k141_630_6 or k141_680_70.
- 2-Oxoglutarate + D-Alanine ⇌ D-Glutamate + Pyruvate in the cytosol. D-alanine transaminase (EC 2.6.1.21), encoded by k141_529_8 or k141_630_6.

Ubiquinone Biosynthesis
- 2-Demethylmenaquinone 8 + S-Adenosyl-L-methionine + H+ → S-Adenosyl-L-homocysteine + Menaquinol 8 in the cytosol. S-adenosylmethione:2-demthylmenaquinone methyltransferase (menaquinone 8), encoded by k141_885_16.

beta-Alanine metabolism
- L-Carnosine + H2O → Beta-Alanine + L-Histidine in the cytosol. Nalpha-(beta-alanyl)-L-histidine hydrolase IR, encoded by k141_460_1 or k141_6_61.
- Beta-Alanine + Pyruvate ⇌ L-Alanine + Malonate semialdehyde in the cytosol. B alanine pyruvate aminotransferase (EC 2.6.1.18), encoded by k141_230_2.

Cofactor and Prosthetic Group Biosynthesis, Pantothenate and CoA Biosynthesis
- ATP + H+ + Pantetheine 4'-phosphate → Dephospho-CoA + Diphosphate in the cytosol. ATP:pantetheine-4'-phosphate adenylyltransferase (EC 2.7.7.3), encoded by k141_211_33.

Urea cycle/amino group metabolism
- L-Arginine + H2O → Ornithine + Urea in the cytosol. Arginase (EC 3.5.3.1), encoded by k141_916_13.

ARG transport
- L-Arginine [extracellular space] + Ornithine [cytosol] ⇌ L-Arginine [cytosol] + Ornithine [extracellular space]. Arginine/ornithine antiporter, encoded by k141_30_5.

Alternate Carbon and Nitrogen source, Ectoine Metabolism
- L-2,4-Diaminobutanoate + 2-Oxoglutarate + H+ ⇌ L-Aspartate 4-semialdehyde + L-Glutamate in the cytosol. DABA aminotransferase, encoded by k141_200_2.
- L-Aspartate 4-semialdehyde + H2O + NADP+ → L-Aspartate + 2 H+ + NADPH in the cytosol. L aspartate semialdehyde dehydrogenase  NADP, encoded by k141_110_2.

ROS Detoxification
- 2 Hydrogen peroxide → 2 H2O + O2 in the cytosol. Catalase (EC 1.11.1.21, 1.11.1.6), encoded by k141_178_20 or k141_254_1 or k141_518_1.
- 2 H+ + 2 Superoxide anion → Hydrogen peroxide + O2 in the cytosol. Superoxide dismutase (EC 1.15.1.1), encoded by k141_488_9 or k141_594_2.

Glycerolipid Synthesis
- CDP-Diacylglycerol Hp specific + H2O → CMP + 2 H+ + Phosphatidic acid Hp specific in the cytosol. CDAPPA HP (EC 3.6.1.26), encoded by k141_178_48.
- CTP + H+ + Phosphatidic acid Hp specific ⇌ CDP-Diacylglycerol Hp specific + Diphosphate in the cytosol. DASYN HP (EC 2.7.7.41), encoded by k141_262_2.

Cellulose Metabolism
- Cellobiose + Phosphate ⇌ D-Glucose 1-phosphate + D-Glucose in the cytosol. Cellobiose phosphorylase (EC 2.4.1.20), encoded by k141_1068_506.

Other function
- Choline + FAD → Betaine aldehyde + FADH2 in the cytosol. Choline dehydrogenase  FAD dependent (EC 1.1.99.1), encoded by k141_1092_17.

Carbon metabolism
- Carbon monoxide + 2 Oxidized ferredoxin + H2O ⇌ CO2 + 2 Reduced ferredoxin + 2 H+ in the cytosol. MNXR26399, encoded by k141_668_6 and k141_668_8.

Sulfite metabolism
- Hydrogen cyanide + Thiosulfate → H+ + Sulfite + Thiocyanate in the cytosol. Cyanide sulfurtransferase (EC 2.8.1.1), encoded by k141_1011_4 or k141_560_7 or k141_619_7 or k141_950_1.
- Mercaptopyruvate + Sulfite → Pyruvate + Thiosulfate in the cytosol. 3-Mercaptopyruvate:Cyanide Sulfurtransferase, encoded by k141_1011_4.

Aromatic Compounds Degradation, Phenylacetyl CoA Catabolom
- 2 Ferricytochrome c C42H52FeN8O6S2 [cytosol] + Reduced pyrroloquinoline-quinone [periplasm] → 2 Ferrocytochrome c C42H53FeN8O6S2 [cytosol] + Pyrroloquinoline-quinone [periplasm]. Cytochrome c reductase  pqq dependent, no gene assigned.
- Phenylethyl alcohol + Pyrroloquinoline-quinone + H+ → Phenylacetaldehyde + Reduced pyrroloquinoline-quinone in the periplasm. PhenylethylalcoholPQQ oxidoreductase, encoded by k141_811_1.

UTP/CTP de novo Synthesis
- (S)-Dihydroorotate + Menaquinone 6 → Menaquinol 6 + Orotate in the cytosol. DHORD3 (EC 1.3.3.1), encoded by k141_724_6.

Alternate Carbon, Ascorbate and Aldarate Metabolism
- 2,5-diketo-D-gluconate + H+ + NADPH → 2-Dehydro-D-gluconate + NADP+ in the cytosol. 2 5 diketo D gluconate reductase, encoded by k141_6_289.

Pyrimidine catabolism
- 5,6-dihydrouracil + NADP+ ⇌ H+ + NADPH + Uracil in the cytosol. Dihydrouracil dehydrogenase (NADP) (EC 1.3.1.2), encoded by k141_21_2 or (k141_21_2 and k141_917_7).

Methionine Salvage
- 2,3-diketo-5-methylthio-1-phosphopentane + H2O → 1,2-Dihydroxy-5-(methylthio)pent-1-en-3-one + Phosphate in the cytosol. Enolase-phosphatase E1 (EC 3.1.3.77), no gene assigned.

Methane metabolism
- Formate + NAD+ → CO2 + NADH in the cytosol. Formate dehydrogenase (EC 1.2.1.2), encoded by k141_1068_334 or k141_345_5 or k141_390_39 or k141_495_8 or k141_670_6 or k141_871_1 or k141_974_6 or (k141_345_5 and k141_974_4) or (k141_635_2 and k141_635_3 and k141_635_4 and k141_823_5).

Photosynthesis
- 2 Reduced ferredoxin + H+ + NADP+ ⇌ 2 Oxidized ferredoxin + NADPH in the cytosol. Ferredoxin---NADP+ reductase (EC 1.18.1.2), encoded by k141_331_8 or (k141_331_8 and k141_724_8).

Cholesterol metabolism
- Farnesyl diphosphate + Isopentenyl diphosphate → Geranylgeranyl diphosphate + Diphosphate in the cytosol. Farnesyltranstransferase (EC 2.5.1.29), encoded by k141_290_10 or k141_308_14 or k141_6_140 or k141_917_33.

Putative Transporters
- D-Glucarate [extracellular space] + H+ [extracellular space] → D-Glucarate [cytosol] + H+ [cytosol]. D-glucarate transport via proton symport, reversible, encoded by k141_517_7.
- 4-Aminobutanoate [cytosol] + L-Glutamate [extracellular space] ⇌ 4-Aminobutanoate [extracellular space] + L-Glutamate [cytosol]. 4-aminobutyrate/glutamate antiport, encoded by k141_745_1.

Glucan Metabolism
- Beta-1,3/1,4-glucan (Barley, n=4, Glc beta1->3,4 Glc) + 3 H2O → 4 D-Glucose in the cytosol. Glucan hydrolysis by beta-1,4- and beta-1,3 glucosidase, encoded by k141_850_35 or k141_850_41.
- Beta-1,3/1,4-glucan (Barley, n=6, Glc beta1->3,4 Glc) + 5 H2O → 6 D-Glucose in the cytosol. Glucan hydrolysis by beta-1,4- and beta-1,3 glucosidase, encoded by k141_850_35 or k141_850_41.

Calvin cycle/Pentose phosphate pathway
- (R)-S-Lactoylglutathione ⇌ Reduced glutathione + Methylglyoxal in the cytosol. Glyoxalase I; Ni-dependent (EC 4.4.1.5), encoded by k141_699_3.
- D-Fructose 6-phosphate + Phosphate → Acetyl phosphate + D-Erythrose 4-phosphate + H2O in the cytosol. Phosphoketolase (fructose-6-phosphate utilizing), encoded by k141_680_130.

Hydrogen production
- H+ + NADPH ⇌ Hydrogen + NADP+ in the cytosol. Bidirectional [NiFe] Hydrogenase (EC 1.12.1.3, 1.12.1.5), encoded by k141_1074_6 and k141_709_3.

Phenylacetyl-CoA pathway
- (3S)-3-Hydroxyadipyl-CoA → Hydrogen + 3-Oxoadipyl-CoA in the cytosol. 3-hydroxyadipyl-CoA dehydrogenase, encoded by k141_431_2.

Teichoic acid biosynthesis
- All trans Hexaprenyl diphosphate + Isopentenyl diphosphate → All-trans-Heptaprenyl diphosphate + Diphosphate in the cytosol. Trans-hexaprenyltranstransferase (EC 2.5.1.-), encoded by k141_917_33.

Citrate cycle (TCA cycle)
- Isocitrate + NAD+ ⇌ 2-Oxoglutarate + CO2 + NADH in the cytosol. Isocitrate dehydrogenase (NAD) (EC 1.1.1.286, 1.1.1.41), encoded by k141_354_3.

Fatty acid elongation
- Acetyl-CoA + 20 H+ + 7 Malonyl CoA + 14 NADPH → 7 CO2 + 8 CoA + 6 H2O + Hexadecanoate (n-C16:0) + 14 NADP+ in the cytosol. B-ketoacyl synthetase (palmitate, n-C16:0) (EC 2.3.1.41, 2.3.1.85), encoded by (k141_33_1 and k141_542_3) or (k141_436_1 and k141_542_3 and k141_542_5 and k141_542_6) or (k141_290_3 and k141_33_1 and k141_542_3 and k141_542_5 and k141_542_6 and k141_711_6).

Laminarine Metabolism
- H2O + Laminaribiose → 2 D-Glucose in the cytosol. Laminaribiase, encoded by k141_850_35 or k141_850_41.

Membrane Metabolism
- ATP + (R)-3-Hydroxybutanoate + 2 L-Lysine + 2 NADP+ + 3.5 O2 + Octanoyl-CoA (n-C8:0CoA) + Salicylate + L-Serine → ADP + Carboxymycobactin T (R=8 carbon, final carbon is carboxyl group) + CO2 + CoA + 5 H2O + 2 H+ + 2 NADPH + Phosphate in the cytosol. MCBTS3, encoded by k141_622_3 and k141_812_1 and k141_891_1.

Cofactor and Prosthetic Group Biosynthesis, Terpenoid backbone biosynthesis
- 2-C-methyl-D-erythritol 4-phosphate + CTP + H+ → 4-(cytidine 5'-diphospho)-2-C-methyl-D-erythritol + Diphosphate in the cytosol. 2-C-methyl-D-erythritol 4-phosphate cytidylyltransferase, encoded by k141_231_10.

1 2 Propanediol Catabolism
- CoA + NAD+ + Propanal → H+ + NADH + Propanoyl-CoA in the cytosol. Methylmalonate-semialdehyde dehydrogenase (propanol) (EC 1.2.1.87), encoded by k141_486_17 or k141_786_2 or k141_927_6.

Inositol Metabolism
- CoA + Malonate semialdehyde + NAD+ → Acetyl-CoA + CO2 + NADH in the cytosol. Methylmalonate-semialdehyde dehydrogenase (malonic semialdehyde) (EC 1.2.1.18, 1.2.1.27), encoded by k141_585_1 or k141_786_2 or k141_898_4.

Mannitol Metabolism
- D-Mannitol + NAD+ → D-Fructose + H+ + NADH in the cytosol. Mannitol dehydrogenase (fructose) (EC 1.1.1.11, 1.1.1.67), encoded by k141_949_1.
- D-Mannitol + NAD+ ⇌ H+ + D-Mannose + NADH in the cytosol. Mannitol dehydrogenase (EC 1.1.1.255), encoded by k141_949_1.

Cofactor biosynthesis: Folate biosynthesis
- 2 H+ + 5,10-Methylenetetrahydrofolate + NADPH → 5-Methyltetrahydrofolate + NADP+ in the cytosol. 5, 10 methylenetetrahydrofolate reductase NADPH (EC 1.5.1.20), encoded by k141_1035_12 or k141_680_56.

Nitrite metabolism
- Reduced ferredoxin + 2 H+ + Nitrate → Oxidized ferredoxin + H2O + Nitrite in the cytosol. NAR_syn_2, encoded by k141_744_1.
- Nitrate + Reduced thioredoxin → H2O + Nitrite + Oxidized thioredoxin in the cytosol. NTRARz, encoded by k141_1100_2.

Other
- H+ + Ammonia ⇌ Ammonium in the cytosol. Ammomnium proton dissociation, spontaneous (no gene).

NO3 transport
- Nitrate [extracellular space] ⇌ Nitrate [cytosol]. Nitrate transport, extracellular, encoded by k141_101_2 or k141_1084_5.

Biomass and maintenance functions
- ATP + H2O → ADP + H+ + Phosphate in the cytosol. Nucleoside-triphosphatase (ATP) (EC 3.6.1.15, 3.6.1.3, 3.6.1.5, 3.6.1.8, 3.6.3.1, 3.6.3.10, 3.6.3.11, 3.6.3.12, 3.6.3.14, 3.6.3.15, 3.6.3.16, 3.6.3.17, 3.6.3.18, 3.6.3.19, 3.6.3.2, 3.6.3.20, 3.6.3.21, 3.6.3.22, 3.6.3.23, 3.6.3.24, 3.6.3.25, 3.6.3.26, 3.6.3.27, 3.6.3.28, 3.6.3.29, 3.6.3.3, 3.6.3.30, 3.6.3.31, 3.6.3.32, 3.6.3.33, 3.6.3.34, 3.6.3.35, 3.6.3.36, 3.6.3.37, 3.6.3.38, 3.6.3.39, 3.6.3.4, 3.6.3.40, 3.6.3.41, 3.6.3.42, 3.6.3.43, 3.6.3.44, 3.6.3.46, 3.6.3.47, 3.6.3.48, 3.6.3.49, 3.6.3.5, 3.6.3.50, 3.6.3.51, 3.6.3.52, 3.6.3.53, 3.6.3.54, 3.6.3.6, 3.6.3.7, 3.6.3.8, 3.6.3.9, 3.6.4.1, 3.6.4.10, 3.6.4.11, 3.6.4.12, 3.6.4.13, 3.6.4.2, 3.6.4.3, 3.6.4.4, 3.6.4.5, 3.6.4.6, 3.6.4.7, 3.6.4.8, 3.6.4.9), encoded by k141_828_31 or k141_966_16.
- ATP + H2O → ADP + H+ + Phosphate in the cytosol. ATP maintenance requirement (EC 3.6.1.15, 3.6.1.3, 3.6.1.5), no gene assigned.

Ubiquinone and other terpenoid-quinone biosynthesis
- All-trans-Heptaprenyl diphosphate + Isopentenyl diphosphate → All-trans-Octaprenyl diphosphate + Diphosphate in the cytosol. R05611, encoded by k141_917_33.

ORN transport
- ATP [cytosol] + H2O [cytosol] + Ornithine [extracellular space] → ADP [cytosol] + H+ [cytosol] + Ornithine [cytosol] + Phosphate [cytosol]. Ornithine transport via ABC system (EC 3.6.3.21), encoded by k141_1068_571.

Porphyrin and chlorophyll metabolism
- Dihydrosirohydrochlorin + NADP+ → H+ + NADPH + Sirohydrochlorin in the cytosol. PC2DHG, encoded by k141_814_7.

Gluconeogenesis
- H+ + Lipoamide + Pyruvate → S-Acetyldihydrolipoamide + CO2 in the cytosol. Pyruvate dehydrogenase (lipoamide) (EC 1.2.4.1), encoded by k141_330_7 or (k141_1051_13 and k141_330_7) or (k141_1051_13 and k141_330_7 and k141_652_3).
- S-Acetyldihydrolipoamide + CoA ⇌ Acetyl-CoA + Dihydrolipoamide in the cytosol. Pyruvate dehydrogenase (dihydrolipoamide) reversible (EC 2.3.1.12, 2.3.1.168), encoded by k141_1051_13 or k141_330_8 or k141_88_3.

Pyruvate metabolism/TCA Reactions
- Bicarbonate + Phosphoenolpyruvate → Oxaloacetate + Phosphate in the cytosol. Phosphoenolpyruvate carboxylase, encoded by k141_178_7.

Aromatic Compounds Degradation, Homogentisate pathway
- O2 + L-Phenylalanine + Tetrahydromonapterin → Dihydromonapterin + H2O + L-Tyrosine in the cytosol. L Phenylalanine tetrahydrobiopterinoxygen oxidoreductase  Tetrahydromonapterin, no gene assigned.

Phosphonate and phosphate metabolism
- H2O + NAD+ + Phosphonate ⇌ 3 H+ + NADH + Phosphate in the cytosol. PHNO, encoded by k141_1019_1 or k141_208_1.

CoA Biosynthesis
- D-4'-Phosphopantothenate + ATP + L-Cysteine → N-((R)-4-Phosphopantothenoyl)-L-cysteine + AMP + H+ + Diphosphate in the cytosol. 4'-Phosphopantothenate:L-cysteine ligase (EC 6.3.2.5), encoded by k141_1068_156 or k141_1068_547 or k141_211_28.

Translation
- Alpha-D-Ribose 5-phosphate + Uracil → H2O + Pseudouridine 5 phosphate in the cytosol. Pseudouridylate synthase, encoded by k141_1068_160 or k141_886_3.

Vitamin B6 metabolism
- H+ + NADPH + Pyridoxal → NADP+ + Pyridoxine in the cytosol. Pyridoxine:NADP+ 4-oxidoreductase (EC 1.1.1.65), encoded by k141_529_9 or k141_602_6.

Raffinose Metabolism
- H2O + Raffinose → D-Fructose + Melibiose in the cytosol. Raffinose hydrolyzing enzyme (EC 3.2.1.26), encoded by k141_6_297.

siderophore biosynthesis
- Isochorismate → Pyruvate + Salicylate in the cytosol. Salicylate synthase (EC 4.2.99.21), encoded by k141_172_6.

superoxide radicals degradation
- 2 H+ + 2 Superoxide anion → Hydrogen peroxide + O2 in the periplasm. Superoxide dismutase (EC 1.15.1.1), encoded by k141_462_1.

FUM transport
- Fumarate [extracellular space] + Succinate [cytosol] ⇌ Fumarate [cytosol] + Succinate [extracellular space]. Succinate:fumarate antiporter, encoded by k141_966_39.

Sulfur Cysteine and methionine metabolism
- 6 Reduced ferredoxin + 8 H+ + Sulfite → 6 Oxidized ferredoxin + 3 H2O + Hydrogen sulfide in the cytosol. Ferredoxin-sulfite reductase (EC 1.8.7.1), encoded by k141_933_7.

Thiamin Biosynthesis
- L-Cysteine + 1-deoxy-D-xylulose + L-Tyrosine → 4-Hydroxy-benzyl alcohol + 4-Methyl-5-(2-hydroxyethyl)-thiazole + CO2 + H2O + 2 H+ + Ammonium + Pyruvate in the cytosol. THZSN, encoded by k141_304_513.

Aminosugar metabolism
- H2O + UDP-N-acetyl-D-glucosamine ⇌ N-Acetyl-D-mannosamine + H+ + UDP in the cytosol. UDP-N-acetyl-D-glucosamine 2-epimerase (Hydrolysis) (EC 3.2.1.183, 5.1.3.14, 5.1.3.7), encoded by k141_1068_503 or k141_669_15 or k141_957_11 or k141_957_6.
- UDP-N-acetyl-D-glucosamine ⇌ UDP-N-acetyl-D-galactosamine in the cytosol. UDP-N-acetylglucosamine 4-epimerase (EC 5.1.3.2, 5.1.3.7), encoded by k141_735_10 or k141_957_6.

UREA CYCLE
- H2O + 2 H+ + Urea → CO2 + 2 Ammonium in the cytosol. Urease (EC 3.5.1.5), encoded by k141_275_5.